gxh1_transposed_filled_constrained (YahyaFarooqi/AntiGEM): Exchange and demand reactions
Organism: Bacillus subtilis subsp. subtilis str. 168
16 reactions.

Boundary reactions, extracellular space, leaves the system: Acetate; Glycolate.

Boundary reactions, extracellular space, both ways: Iron (Fe3+); D-Glucose; L-Glutamate; Calcium; Citrate; Sulfate; CO2; L-Tryptophan; H2O; Potassium; Magnesium; Ammonium; Phosphate.

Boundary reactions, extracellular space, enters the system: O2.